One subsystem of Path2Models BMID000000142670, a genome-scale metabolic model of Blattabacterium sp. (Blaberus giganteus): 1 reaction and 1 gene.
The model assigns no subsystems; reactions are grouped by the KEGG pathway of their KEGG reaction, so a group may be only a fragment of its pathway. Arrows are two-way because the pipeline did not curate directions.

reaction | equation | compartment | EC | gene rule | PMID
D-Ribulose-5-phosphate 3-epimerase | D-xylulose 5-phosphate(2-) <=> D-ribulose 5-phosphate(2-) | intracellular | 5.1.3.1 | BGIGA_287 | -

Subsystem: Pentose and glucuronate interconversions